# Toluene degradation - Enterobacter sp. R4-368
KEGG pathway enr00623
Organism: Enterobacter sp. R4-368 (Prokaryotes > Bacteria > Enterobacteria > Enterobacter)
Genes are placed on KEGG's reference pathway by orthology. The organism may not use every step.
Class: Metabolism > Xenobiotics biodegradation and metabolism

[Reactions]
3-Chloro-2-methyldienelactone => 3-Chloro-2-methylmaleylacetate. 3-Chloro-2-methyldienelactone + H2O <=> 3-Chloro-2-methylmaleylacetate (R09220, EC 3.1.1.45). Catalysed by carboxymethylenebutenolidase: H650_16295.
2-Chloro-5-methyl-cis-dienelactone => 2-Chloro-5-methylmaleylacetate. 2-Chloro-5-methyl-cis-dienelactone + H2O <=> 2-Chloro-5-methylmaleylacetate (R09222, EC 3.1.1.45). Catalysed by carboxymethylenebutenolidase: H650_16295.
